Phosphatidylethanolamine Biosynthesis PE(20:0/18:0) (PW152275)

Organism: Bos taurus
Category: Metabolic
Propagated by homology from PW016280

Description
Phosphatidylethanolamines (PE) are a class of phospholipids that incorporate a phosphoric acid headgroup into a diacylglycerol backbone. They are the second most abundant phospholipid in eukaryotic cell membranes, and contrary to phosphatidylcholine, it is concentrated with phosphatidylserine in the cell membrane's inner leaflet. In Homo sapiens, there exist two phosphatidylethanolamine biosynthesis pathways. In the visualization, all enzymes that are dark green in colour are membrane-localized. The first pathway synthesizes phosphatidylethanolamine from ethanolamine via the Kennedy pathway. First, the cytosol-localized enzyme choline/ethanolamine kinase catalyzes the conversion of choline into phosphocholine. Second, choline-phosphate cytidylyltransferase, localized to the endoplasmic reticulum membrane, catalyzes the conversion of phosphocholine to CDP-choline. Last, choline/ethanolaminephosphotransferase catalyzes phosphatidylcholine biosynthesis from CDP-choline. It requires either magnesium or manganese ions as cofactors. Phosphatidylethanolamine is also synthesized from phosphatidylserine at the mitochondrial inner membrane by phosphatidylserine decarboxylase. Phosphatidylserine, itself, is synthesized using a base-exchange reaction with phosphatidylcholine. This reaction is catalyzed by phosphatidylserine synthase which is located in the endoplasmic reticulum membrane.

Proteins
Ethanolamine-phosphate cytidylyltransferase (PCYT2, Q5EA75)

Metabolites
Adenosine diphosphate; Adenosine triphosphate; Carbon dioxide; CDP-ethanolamine; Choline; Cytidine monophosphate; Cytidine triphosphate; DG(20:0/18:0/0:0); Ethanolamine; Hydrogen Ion; L-Serine; O-Phosphoethanolamine; PC(20:0/18:0); PE(20:0/18:0); Phosphatidylcholine; PS(20:0/18:0); Pyrophosphate

Reactions among these elements
1. Ethanolamine + Adenosine triphosphate => O-Phosphoethanolamine + Adenosine diphosphate + Hydrogen Ion; catalysed by Choline/ethanolamine kinase
2. Cytidine triphosphate + O-Phosphoethanolamine => Pyrophosphate + CDP-ethanolamine; catalysed by Ethanolamine-phosphate cytidylyltransferase (PCYT2)
3. CDP-ethanolamine + DG(20:0/18:0/0:0) => Cytidine monophosphate + PE(20:0/18:0); catalysed by Choline/ethanolaminephosphotransferase
4. PC(20:0/18:0) + L-Serine => Choline + PS(20:0/18:0); catalysed by Phosphatidylserine synthase
5. PS(20:0/18:0) => PE(20:0/18:0) + Carbon dioxide; catalysed by Phosphatidylserine decarboxylase